purine deoxyribonucleosides degradation II in an organism or community that the file does not name
Subsystem of miBC2022_Adlercreutzia_aquisgranensis_DSM108611-draft (thh32/MiMiC2), a genome-scale metabolic model of an organism or community that the file does not name. It holds 11 reactions and 1 gene.

- Phosphate + Adenosine <=> Adenine + Ribose 1-phosphate in the cytosol. Adenosine:phosphate alpha-D-ribosyltransferase (EC 2.4.2.1), encoded by NODE_14_length_88975_cov_377.936635_26684_25890.
- Phosphate + Deoxyadenosine <=> Adenine + deoxyribose-1-phosphate in the cytosol. Deoxyadenosine:orthophosphate ribosyltransferase (EC 2.4.2.1), encoded by NODE_14_length_88975_cov_377.936635_26684_25890.
- Phosphate + Deoxyguanosine <=> Guanine + deoxyribose-1-phosphate in the cytosol. Deoxyguanosine:orthophosphate ribosyltransferase (EC 2.4.2.1), encoded by NODE_14_length_88975_cov_377.936635_26684_25890.
- Phosphate + Guanosine <=> Ribose 1-phosphate + Guanine in the cytosol. guanosine:phosphate alpha-D-ribosyltransferase (EC 2.4.2.1), encoded by NODE_14_length_88975_cov_377.936635_26684_25890.
- Phosphate + Inosine <=> Ribose 1-phosphate + HYXN in the cytosol. inosine:phosphate alpha-D-ribosyltransferase (EC 2.4.2.1), encoded by NODE_14_length_88975_cov_377.936635_26684_25890.
- Phosphate + Deoxyinosine <=> HYXN + deoxyribose-1-phosphate in the cytosol. Deoxyinosine:orthophosphate ribosyltransferase (EC 2.4.2.1), encoded by NODE_14_length_88975_cov_377.936635_26684_25890.
- Phosphate + Deoxyuridine <=> Uracil + deoxyribose-1-phosphate in the cytosol. deoxyuridine:orthophosphate 2-deoxy-D-ribosyltransferase (EC 2.4.2.1), encoded by NODE_14_length_88975_cov_377.936635_26684_25890.
- Phosphate + Nebularine <=> Ribose 1-phosphate + Purine in the cytosol. purine-nucleoside:phosphate ribosyltransferase (EC 2.4.2.1), encoded by NODE_14_length_88975_cov_377.936635_26684_25890.
- Phosphate + N-Ribosylnicotinamide => H+ + Ribose 1-phosphate + Nicotinamide in the cytosol. N-Ribosylnicotinamide:orthophosphate ribosyltransferase (EC 2.4.2.1), encoded by NODE_14_length_88975_cov_377.936635_26684_25890.
- Phosphate + Nicotinate D-ribonucleoside => H+ + Ribose 1-phosphate + Niacin in the cytosol. Nicotinate D-ribonucleoside:orthophosphate ribosyltransferase (EC 2.4.2.1), encoded by NODE_14_length_88975_cov_377.936635_26684_25890.
- Phosphate + Xanthosine => Ribose 1-phosphate + XAN in the cytosol. Xanthosine:orthophosphate ribosyltransferase (EC 2.4.2.1), encoded by NODE_14_length_88975_cov_377.936635_26684_25890.